One subsystem of Generated by homology with MetaCyc database (JunGeng/Microbiota-D3), a genome-scale metabolic model of Collinsella aerofaciens ATCC 25986: 3 reactions and 3 genes.

1. 5-amino-6-(5-phospho-D-ribitylamino)uracil phosphatase, EC 3.1.3.104
   5-amino-6-(5-phospho-D-ribitylamino)uracil + H2O -> 5-amino-6-(D-ribitylamino)uracil + phosphate  (system)
   Genes: GXM19_RS01510 or GXM19_RS05000

2. riboflavin kinase, EC 2.7.1.26
   ATP + riboflavin -> ADP + FMN + H+  (system)
   Genes: WP_082222898.1

3. FAD synthetase;FMN adenylyltransferase, EC 2.7.7.2
   ATP + FMN + H+ -> FAD + diphosphate  (system)
   Genes: WP_082222898.1

Subsystem: flavin biosynthesis III (fungi)